Inositol phosphate metabolism in Acinetobacter baumannii AB307 0294
Subsystem of AGORA2 Acinetobacter baumannii AB307 0294, a genome-scale metabolic model of Acinetobacter baumannii AB307 0294, version 2.01. It holds 3 reactions and 1 gene.

- H2O + 1D-myo-inositol 1-phosphate(2-) -> myo-inositol + phosphate in the cytosol. Myo-Inositol 1-Phosphatase (EC 3.1.3.25), encoded by ABBFA_RS02045.
- H2O + 1D-myo-inositol 3-phosphate(2-) -> myo-inositol + phosphate in the cytosol. Myo-Inositol 3-Phosphatase (EC 3.1.3.25), encoded by ABBFA_RS02045.
- H2O + 1D-myo-inositol 4-phosphate(2-) -> myo-inositol + phosphate in the cytosol. Myo-Inositol 4-Phosphatase (EC 3.1.3.25), encoded by ABBFA_RS02045.